# Amino sugar and nucleotide sugar metabolism - Stenotrophomonas sp. Pemsol
KEGG pathway steo00520
Organism: Stenotrophomonas sp. Pemsol (Prokaryotes > Bacteria > other Gammaproteobacteria > Stenotrophomonas)
Projected from a reference pathway through KEGG orthologs, so not all of it need apply to this organism.
Only part of this genome's gene assignments is listed here.
Class: Metabolism > Glycan biosynthesis and metabolism

UDP-MurNAc biosynthesis, Fru-6P => UDP-MurNAc (module M00995, complete in this genome)
Step 1: D-Fructose 6-phosphate => D-Glucosamine 6-phosphate. L-Glutamine + D-Fructose 6-phosphate <=> L-Glutamate + D-Glucosamine 6-phosphate (R00768, EC 2.6.1.16). Catalysed by glutamine---fructose-6-phosphate transaminase (isomerizing): PEM_14695, glmS (PEM_15060).
Step 2: D-Glucosamine 6-phosphate <=> alpha-D-Glucosamine 1-phosphate. alpha-D-Glucosamine 1-phosphate <=> D-Glucosamine 6-phosphate (R02060, EC 5.4.2.10). Catalysed by phosphoglucosamine mutase: PEM_11600.
Step 3: alpha-D-Glucosamine 1-phosphate => N-Acetyl-alpha-D-glucosamine 1-phosphate. Acetyl-CoA + alpha-D-Glucosamine 1-phosphate <=> CoA + N-Acetyl-alpha-D-glucosamine 1-phosphate (R05332, EC 2.3.1.157). Catalysed by bifunctional UDP-N-acetylglucosamine pyrophosphorylase / glucosamine-1-phosphate N-acetyltransferase: glmU (PEM_15105).
Step 4: N-Acetyl-alpha-D-glucosamine 1-phosphate => UDP-N-acetyl-alpha-D-glucosamine. UTP + N-Acetyl-alpha-D-glucosamine 1-phosphate <=> Diphosphate + UDP-N-acetyl-alpha-D-glucosamine (R00416, EC 2.7.7.23). Catalysed by bifunctional UDP-N-acetylglucosamine pyrophosphorylase / glucosamine-1-phosphate N-acetyltransferase: glmU.
Step 5: UDP-N-acetyl-alpha-D-glucosamine => UDP-N-acetyl-3-(1-carboxyvinyl)-D-glucosamine. Phosphoenolpyruvate + UDP-N-acetyl-alpha-D-glucosamine <=> UDP-N-acetyl-3-(1-carboxyvinyl)-D-glucosamine + Orthophosphate (R00660, EC 2.5.1.7). Catalysed by UDP-N-acetylglucosamine 1-carboxyvinyltransferase: murA (PEM_03300).
Step 6: UDP-N-acetyl-3-(1-carboxyvinyl)-D-glucosamine => UDP-N-acetylmuramate. UDP-N-acetylmuramate + NAD+ <=> UDP-N-acetyl-3-(1-carboxyvinyl)-D-glucosamine + NADH + H+ (R03191, EC 1.3.1.98). Catalysed by UDP-N-acetylmuramate dehydrogenase: PEM_07095. Alternatively: UDP-N-acetylmuramate + NADP+ <=> UDP-N-acetyl-3-(1-carboxyvinyl)-D-glucosamine + NADPH + H+ (R03192, EC 1.3.1.98). Catalysed by UDP-N-acetylmuramate dehydrogenase: PEM_07095.

UDP-MurNAc biosynthesis, anhMurNAc => UDP-MurNAc (module M00996, complete in this genome)
Step 1: 1,6-Anhydro-N-acetyl-beta-muramate => N-Acetylmuramic acid 6-phosphate. ATP + 1,6-Anhydro-N-acetyl-beta-muramate + H2O <=> ADP + N-Acetylmuramic acid 6-phosphate (R12755, EC 2.7.1.170). Catalysed by anhydro-N-acetylmuramic acid kinase: PEM_20145.
Step 2: N-Acetylmuramic acid 6-phosphate => N-Acetylmuramate. N-Acetylmuramic acid 6-phosphate + H2O <=> N-Acetylmuramate + Orthophosphate (R11785, EC 3.1.3.105). Catalysed by N-acetyl-D-muramate 6-phosphate phosphatase: gph (PEM_16090).
Step 3: N-Acetylmuramate => N-Acetylmuramic acid alpha-1-phosphate. N-Acetylmuramate + ATP <=> N-Acetylmuramic acid alpha-1-phosphate + ADP (R11024, EC 2.7.1.221). Catalysed by N-acetylmuramate 1-kinase: PEM_03365.
Step 4: N-Acetylmuramic acid alpha-1-phosphate => UDP-N-acetylmuramate. N-Acetylmuramic acid alpha-1-phosphate + UTP <=> UDP-N-acetylmuramate + Diphosphate (R11025, EC 2.7.7.99). Catalysed by N-acetyl-alpha-D-muramate 1-phosphate uridylyltransferase: PEM_03360.

GDP-Man biosynthesis, Fru-6P => GDP-Man (module M01000, complete in this genome)
Step 1: D-Fructose 6-phosphate <=> D-Mannose 6-phosphate. D-Mannose 6-phosphate <=> D-Fructose 6-phosphate (R00772, EC 5.3.1.8). Catalysed by mannose-1-phosphate guanylyltransferase / mannose-6-phosphate isomerase: PEM_01060.
Step 2: D-Mannose 6-phosphate <=> D-Mannose 1-phosphate (R01818, EC 5.4.2.8). Catalysed by phosphomannomutase / phosphoglucomutase: PEM_01065.
Step 3: D-Mannose 1-phosphate <=> GDP-mannose. GTP + D-Mannose 1-phosphate <=> Diphosphate + GDP-mannose (R00885, EC 2.7.7.13). Catalysed by mannose-1-phosphate guanylyltransferase / mannose-6-phosphate isomerase: PEM_01060.

UDP-Glc biosynthesis, Glc => UDP-Glc (module M00549, complete in this genome)
Step 1: alpha-D-Glucose => alpha-D-Glucose 6-phosphate. Reaction R01786 or R02189.
Step 2: alpha-D-Glucose 6-phosphate <=> D-Glucose 1-phosphate. D-Glucose 1-phosphate <=> alpha-D-Glucose 6-phosphate (R00959, EC 5.4.2.2). Catalysed by phosphomannomutase / phosphoglucomutase: PEM_01065.
Step 3: D-Glucose 1-phosphate <=> UDP-glucose. UTP + D-Glucose 1-phosphate <=> Diphosphate + UDP-glucose (R00289, EC 2.7.7.9). Catalysed by UTP--glucose-1-phosphate uridylyltransferase: galU (PEM_06805).

UDP-GlcA/GalA biosynthesis, UDP-Glc => UDP-GlcA => UDP-GalA (module M00999, complete in this genome)
Step 1: UDP-glucose => UDP-glucuronate. UDP-glucose + H2O + 2 NAD+ <=> UDP-glucuronate + 2 NADH + 2 H+ (R00286, EC 1.1.1.22). Catalysed by UDPglucose 6-dehydrogenase: PEM_11105.
Step 2: UDP-glucuronate <=> UDP-D-galacturonate (R01385, EC 5.1.3.6). Catalysed by UDP-glucuronate 4-epimerase: PEM_17965.

Further reactions
N-Acetyl-D-glucosamine => N-Acetyl-D-glucosamine 6-phosphate. ATP + N-Acetyl-D-glucosamine <=> ADP + N-Acetyl-D-glucosamine 6-phosphate (R01201, EC 2.7.1.59). Catalysed by N-acetylglucosamine kinase: PEM_17250.
UDP-N-acetyl-alpha-D-glucosamine <=> UDP-N-acetyl-D-mannosamine (R00420, EC 5.1.3.14). Catalysed by UDP-N-acetylglucosamine 2-epimerase (non-hydrolysing): PEM_01350.
Chitin => N-Acetyl-D-glucosamine. Chitin + H2O <=> N-Acetyl-D-glucosamine + Chitin (R01206, EC 3.2.1.14). Catalysed by chitinase: PEM_16460.
N-Acetyl-D-glucosamine 6-phosphate => D-Glucosamine 6-phosphate. N-Acetyl-D-glucosamine 6-phosphate + H2O <=> D-Glucosamine 6-phosphate + Acetate (R02059, EC 3.5.1.25). Catalysed by N-acetylglucosamine-6-phosphate deacetylase: nagA (PEM_14690), nagA (PEM_17265).
N-Acetyl-D-glucosamine => N-Acetyl-alpha-D-glucosamine 1-phosphate. N-Acetyl-D-glucosamine + ATP <=> N-Acetyl-alpha-D-glucosamine 1-phosphate + ADP (R08968, EC 2.7.1.162, 2.7.1.-). Catalysed by N-acetylmuramate 1-kinase: PEM_03365.
Chitin => Chitobiose. Chitin + H2O <=> Chitobiose + Chitin (R02334, EC 3.2.1.14). Catalysed by chitinase: PEM_16460.
Chitobiose => N-Acetyl-D-glucosamine. Chitobiose + H2O <=> 2 N-Acetyl-D-glucosamine (R00022, EC 3.2.1.52). Catalysed by beta-N-acetylhexosaminidase: PEM_12270; hexosaminidase: PEM_14720.
alpha-D-Glucose 6-phosphate <=> beta-D-Fructose 6-phosphate (R02740, EC 5.3.1.9). Catalysed by glucose-6-phosphate isomerase: PEM_06105.
alpha-D-Glucose 6-phosphate <=> D-Fructose 6-phosphate (R13199, EC 5.3.1.9). Catalysed by glucose-6-phosphate isomerase: PEM_06105.
D-Glucose 1-phosphate => dTDP-glucose. dTTP + D-Glucose 1-phosphate <=> Diphosphate + dTDP-glucose (R02328, EC 2.7.7.24). Catalysed by glucose-1-phosphate thymidylyltransferase: rfbA (PEM_01045).
1,4-beta-D-Xylan => D-Xylose. D-Xylose + 1,4-beta-D-Xylan <=> 1,4-beta-D-Xylan + H2O (R01433, EC 3.2.1.37). Catalysed by xylan 1,4-beta-xylosidase: PEM_08570.
D-Mannose => D-Mannose 6-phosphate. Protein N(pi)-phospho-L-histidine + D-Mannose <=> Protein histidine + D-Mannose 6-phosphate (R02630, EC 2.7.1.191). Catalysed by mannose PTS system EIIA component: PEM_03240.
D-Fructose => D-Fructose 6-phosphate. ATP + D-Fructose <=> ADP + D-Fructose 6-phosphate (R00760, EC 2.7.1.4). Catalysed by fructokinase: PEM_07340.

Modules complete in this genome
UDP-Glc biosynthesis, Glc => UDP-Glc (M00549)
UDP-GlcNAc biosynthesis, prokaryotes, Fru-6P => UDP-GlcNAc (M00909)
UDP-MurNAc biosynthesis, Fru-6P => UDP-MurNAc (M00995)
UDP-GlcA/GalA biosynthesis, UDP-Glc => UDP-GlcA => UDP-GalA (M00999)
UDP-MurNAc biosynthesis, anhMurNAc => UDP-MurNAc (M00996)
GDP-Man biosynthesis, Fru-6P => GDP-Man (M01000)
